One subsystem of TRUNC_100 (petemeng/metagenomics-best-practices), a genome-scale metabolic model of an organism or community that the file does not name: 5 reactions and 5 genes.

- L-Citramalyl-CoA <-> Pyruvate + H+ + Acetyl-CoA in the cytosol. (3S)-citramalyl-CoA pyruvate-lyase (acetyl-CoA-forming) (EC 4.1.3.25), encoded by TRUNC_100__k141_13458_21. KEGG R00237; MetaNetX MNXR106437.
- CoA + GTP + Succinate -> Phosphate + GDP + Succinyl-CoA in the cytosol. Succinate:CoA ligase (GDP-forming) (EC 6.2.1.4), encoded by (TRUNC_100__k141_13458_22 or TRUNC_100__k141_20443_88) and (TRUNC_100__k141_13458_23 or TRUNC_100__k141_20443_89). KEGG R00432; MetaNetX MNXR104637.
- CoA + Succinate + ITP -> Phosphate + Succinyl-CoA + IDP in the cytosol. Succinate:CoA ligase (IDP-forming) (EC 6.2.1.4), encoded by (TRUNC_100__k141_13458_22 or TRUNC_100__k141_20443_88) and (TRUNC_100__k141_13458_23 or TRUNC_100__k141_20443_89). KEGG R00727; MetaNetX MNXR106654.
- H+ + CoA + ITP + Itaconate <-> Phosphate + IDP + Itaconyl-CoA in the cytosol. Itaconate:CoA ligase (IDP-forming) (EC 6.2.1.4), encoded by (TRUNC_100__k141_13458_22 or TRUNC_100__k141_20443_88) and (TRUNC_100__k141_13458_23 or TRUNC_100__k141_20443_89). KEGG R02406; MetaNetX MNXR107487.
- H+ + CoA + GTP + Itaconate <-> Phosphate + GDP + Itaconyl-CoA in the cytosol. Itaconate:CoA ligase (GDP-forming) (EC 6.2.1.4), encoded by (TRUNC_100__k141_13458_22 or TRUNC_100__k141_20443_88) and (TRUNC_100__k141_13458_23 or TRUNC_100__k141_20443_89). KEGG R02405; MetaNetX MNXR100883.

Subsystem: itaconate degradation